Lactobacillus crispatus 2029 (Tjmoutinho/Lactobacillus): Pyrimidine metabolism
Organism: Lactobacillus crispatus 2029
36 reactions and 42 genes.
The model file names no subsystems; reactions are grouped by the subsystem or pathway that their identifiers have in BiGG, VMH, KEGG or MetaCyc, so a group may be only a fragment of its pathway.

1. ATP:CMP phosphotransferase, EC 2.7.4.14, 2.7.4.25
   ATP + CMP + H+ <=> ADP + CDP  (cytosol)
   Genes: 1381118_._3_._peg_._2741

2. 2'-Deoxycytidine diphosphate:oxidized-thioredoxin 2'-oxidoreductase, EC 1.17.4.1
   CDP + trdrd => H2O + dCDP + trdox  (cytosol)
   Genes: (1381118_._3_._peg_._1982 or 1381118_._3_._peg_._57 or 1381118_._3_._peg_._58) and (1381118_._3_._peg_._1994 or 1381118_._3_._peg_._55 or 1381118_._3_._peg_._56) and 1381118_._3_._peg_._1650

3. ATP:dCMP phosphotransferase, EC 2.7.4.14, 2.7.4.25
   ATP + H+ + dCMP <=> ADP + dCDP  (cytosol)
   Genes: 1381118_._3_._peg_._2741

4. NADPH:oxidized-thioredoxin oxidoreductase, EC 1.6.4.5, 1.8.1.9
   NADPH + H+ + trdox <=> NADP + trdrd  (cytosol)
   Genes: 1381118_._3_._peg_._2366 or 1381118_._3_._peg_._498

5. 2'-Deoxyuridine 5'-triphosphate:oxydized-thioredoxin 2'-oxidoreductase, EC 1.17.4.2
   CTP + trdrd => H2O + dCTP + trdox  (cytosol)
   Genes: 1381118_._3_._peg_._2275

6. 2'-Deoxyuridine 5'-triphosphate:oxydized-thioredoxin 2'-oxidoreductase, EC 1.17.4.2
   UTP + trdrd => H2O + dUTP + trdox  (cytosol)
   Genes: 1381118_._3_._peg_._2275

7. dUTP nucleotidohydrolase, EC 3.6.1.19, 3.6.1.23
   H2O + dUTP => PPi + 2 H+ + dUMP  (cytosol)
   Genes: 1381118_._3_._peg_._813

8. ATP:deoxyuridine 5'-phosphotransferase, EC 2.7.1.21
   ATP + Deoxyuridine <=> ADP + H+ + dUMP  (cytosol)
   Genes: 1381118_._3_._peg_._565

9. ATP:dUMP phosphotransferase, EC 2.7.4.4, 2.7.4.9
   ATP + H+ + dUMP <=> ADP + dUDP  (cytosol)
   Genes: 1381118_._3_._peg_._38

10. 5,10-Methylenetetrahydrofolate:dUMP C-methyltransferase, EC 2.1.1.45
   5-10-Methylenetetrahydrofolate + dUMP => dTMP + Dihydrofolate  (cytosol)
   Genes: 1381118_._3_._peg_._1113

11. ATP:thymidine 5'-phosphotransferase, EC 2.7.1.21
   ATP + Thymidine <=> ADP + H+ + dTMP  (cytosol)
   Genes: 1381118_._3_._peg_._565

12. ATP:dTMP phosphotransferase, EC 2.7.4.12, 2.7.4.13, 2.7.4.9
   ATP + H+ + dTMP <=> ADP + dTDP  (cytosol)
   Genes: 1381118_._3_._peg_._2704

13. 2'-Deoxyuridine 5'-diphosphate:oxidized-thioredoxin 2'-oxidoreductase, EC 1.17.4.1
   UDP + trdrd => H2O + dUDP + trdox  (cytosol)
   Genes: (1381118_._3_._peg_._1982 or 1381118_._3_._peg_._57 or 1381118_._3_._peg_._58) and (1381118_._3_._peg_._1994 or 1381118_._3_._peg_._55 or 1381118_._3_._peg_._56) and 1381118_._3_._peg_._1650

14. dCMP aminohydrolase, EC 3.5.4.12
   H2O + H+ + dCMP => NH3 + dUMP  (cytosol)
   Genes: 1381118_._3_._peg_._2502

15. Orotidine-5'-phosphate:diphosphate phospho-alpha-D-ribosyl-transferase, EC 2.4.2.10
   PRPP + Orotate => PPi + H+ + Orotidylic acid  (cytosol)
   Genes: 1381118_._3_._peg_._1207

16. orotidine-5'-phosphate carboxy-lyase (UMP-forming), EC 4.1.1.23
   H+ + Orotidylic acid => CO2 + UMP  (cytosol)
   Genes: 1381118_._3_._peg_._1208

17. GTP:uridine 5'-phosphotransferase, EC 2.7.1.48
   GTP + Uridine <=> GDP + H+ + UMP  (cytosol)
   Genes: 1381118_._3_._peg_._1166 or 1381118_._3_._peg_._1167

18. ATP:UMP phosphotransferase, EC 2.7.4.14, 2.7.4.22, 2.7.4.4
   ATP + H+ + UMP <=> ADP + UDP  (cytosol)
   Genes: 1381118_._3_._peg_._905 or 1381118_._3_._peg_._38

19. ATP:uridine 5'-phosphotransferase, EC 2.7.1.48
   ATP + Uridine <=> ADP + H+ + UMP  (cytosol)
   Genes: 1381118_._3_._peg_._1166 or 1381118_._3_._peg_._1167

20. ITP:uridine 5'-phosphotransferase, EC 2.7.1.48
   ITP + Uridine <=> H+ + IDP + UMP  (cytosol)
   Genes: 1381118_._3_._peg_._1166 or 1381118_._3_._peg_._1167

21. ITP:cytidine 5'-phosphotransferase, EC 2.7.1.48
   ITP + Cytidine <=> CMP + H+ + IDP  (cytosol)
   Genes: 1381118_._3_._peg_._2741

22. (S)-Dihydroorotate amidohydrolase, EC 3.5.2.3
   H2O + S-Dihydroorotate <=> H+ + N-Carbamoyl-L-aspartate  (cytosol)
   Genes: 1381118_._3_._peg_._2521

23. GTP:cytidine 5'-phosphotransferase, EC 2.7.1.-, 2.7.1.48
   GTP + Cytidine <=> GDP + CMP + H+  (cytosol)
   Genes: 1381118_._3_._peg_._1166 or 1381118_._3_._peg_._1167

24. 2',3'-Cyclic CMP 3'-nucleotidohydrolase, EC 3.1.4.16
   H2O + 2',3'-Cyclic CMP => H+ + 3'-CMP  (cytosol)
   Genes: 1381118_._3_._peg_._2455

25. 2',3'-Cyclic UMP 3'-nucleotidohydrolase, EC 3.1.4.16
   H2O + 2',3'-Cyclic UMP => H+ + 3'-UMP  (cytosol)
   Genes: 1381118_._3_._peg_._2455

26. UTP:L-glutamine amido-ligase (ADP-forming), EC 6.3.4.2
   H2O + ATP + L-Glutamine + UTP => ADP + Phosphate + L-Glutamate + CTP + 2 H+  (cytosol)
   Genes: 1381118_._3_._peg_._2091

27. UTP:ammonia ligase(ADP-forming), EC 6.3.4.2
   ATP + NH3 + UTP <=> ADP + Phosphate + CTP + 2 H+  (cytosol)
   Genes: 1381118_._3_._peg_._2091

28. hydrogen-carbonate:L-glutamine amido-ligase (ADP-forming, carbamate-phosphorylating), EC 6.3.5.5
   H2O + 2 ATP + L-Glutamine + H2CO3 => 2 ADP + Phosphate + L-Glutamate + 2 H+ + Carbamoylphosphate  (cytosol)
   Genes: (1381118_._3_._peg_._1640 or 1381118_._3_._peg_._2520 or 1381118_._3_._peg_._89) and (1381118_._3_._peg_._2519 or 1381118_._3_._peg_._90 or 1381118_._3_._peg_._91)

29. Carbamoyl-phosphate:L-aspartate carbamoyltransferase, EC 2.1.3.2
   L-Aspartate + Carbamoylphosphate => Phosphate + H+ + N-Carbamoyl-L-aspartate  (cytosol)
   Genes: 1381118_._3_._peg_._2522

30. ATP:cytidine 5'-phosphotransferase, EC 2.7.1.-, 2.7.1.213, 2.7.1.48
   ATP + Cytidine <=> ADP + CMP + H+  (cytosol)
   Genes: 1381118_._3_._peg_._1166 or 1381118_._3_._peg_._1167

31. UTP:cytidine 5'-phosphotransferase, EC 2.7.1.48
   UTP + Cytidine <=> UDP + CMP + H+  (cytosol)
   Genes: 1381118_._3_._peg_._1166 or 1381118_._3_._peg_._1167

32. Deoxycytidine aminohydrolase, EC 3.5.4.14, 3.5.4.5
   H2O + H+ + Deoxycytidine => NH3 + Deoxyuridine  (cytosol)
   Genes: 1381118_._3_._peg_._46

33. Cytidine aminohydrolase, EC 3.5.4.5
   H2O + H+ + Cytidine => NH3 + Uridine  (cytosol)
   Genes: 1381118_._3_._peg_._46

34. Uridine:phosphate alpha-D-ribosyltransferase, EC 2.4.2.2, 2.4.2.3
   Phosphate + Uridine <=> Uracil + Ribose 1-phosphate  (cytosol)
   Genes: 1381118_._3_._peg_._1224 or 1381118_._3_._peg_._1225 or 1381118_._3_._peg_._1226

35. uracil hydro-lyase (adding D-ribose 5-phosphate;pseudouridine-5'-phosphate-forming), EC 3.2.-.-, 4.2.1.70
   Uracil + ribose-5-phosphate => H2O + Pseudouridine 5'-phosphate  (cytosol)
   Genes: 1381118_._3_._peg_._120 and 1381118_._3_._peg_._1348 and 1381118_._3_._peg_._1641

36. UMP:diphosphate phospho-alpha-D-ribosyltransferase, EC 2.4.2.9
   Uracil + PRPP => PPi + H+ + UMP  (cytosol)
   Genes: (1381118_._3_._peg_._2523 or 1381118_._3_._peg_._534) and 1381118_._3_._peg_._569